One subsystem of Fischerella-sp-NIES-3754 (paromita98/RECONSTRUCTION-OF-GENOME-SCALE-METABOLIC-MODEL), a genome-scale metabolic model of an organism or community that the file does not name: 12 reactions and 4 genes.

1. D-Ribose 1,5-phosphomutase, EC 5.4.2.2, 2.7.5.1
   Ribose 1-phosphate <=> ribose-5-phosphate  (cytosol)
   MetaNetX MNXR106810

2. alpha-D-Hexose 1-phosphate 1,6-phosphomutase, EC 5.4.2.2, 2.7.5.1
   alpha-D-Hexose 1-phosphate <=> alpha-D-Hexose 6-phosphate  (cytosol)
   KEGG R03319; MetaNetX MNXR108091

3. 1,4-alpha-D-Glucan:orthophosphate alpha-D-glucosyltransferase, EC 2.4.1.1
   Phosphate + Starch => Glucose-1-phosphate + Amylose  (cytosol)
   Genes: NZ_AP017305_1_5643827_5645986 or NZ_AP017305_1_5760929_5758839

4. alpha-D-Glucose 1-phosphate 1,6-phosphomutase, EC 5.4.2.2, 2.7.5.1
   Glucose-1-phosphate <=> D-glucose-6-phosphate  (cytosol)
   KEGG R08639; MetaNetX MNXR102548

5. glycogen phosphorylase, EC 2.4.1.1
   Phosphate + branching glycogen <=> Glucose-1-phosphate + glycogen(n-1)branch  (cytosol)
   Genes: NZ_AP017305_1_5643827_5645986 or NZ_AP017305_1_5760929_5758839

6. alpha-D-glucose 1,6-phosphomutase, EC 5.4.2.2, 2.7.5.1
   Glucose-1-phosphate <=> beta-D-Glucose 6-phosphate  (cytosol)

7. Amylomaltase (maltotriose), EC 2.4.1.25, 2.4.1.3
   Maltose + Amylotriose <=> D-Glucose + Maltotetraose  (cytosol)
   Genes: NZ_AP017305_1_5035191_5033674 or NZ_AP017305_1_5585558_5587036
   MetaNetX MNXR95800

8. Amylomaltase (maltotetraose), EC 2.4.1.25, 2.4.1.3
   Maltose + Maltotetraose <=> D-Glucose + Maltopentaose  (cytosol)
   Genes: NZ_AP017305_1_5035191_5033674 or NZ_AP017305_1_5585558_5587036
   MetaNetX MNXR95801

9. Amylomaltase (maltopentaose), EC 2.4.1.25, 2.4.1.3
   Maltose + Maltopentaose <=> D-Glucose + Maltohexaose  (cytosol)
   Genes: NZ_AP017305_1_5035191_5033674 or NZ_AP017305_1_5585558_5587036
   MetaNetX MNXR95802

10. Amylomaltase (maltohexaose), EC 2.4.1.25, 2.4.1.3
   Maltose + Maltohexaose <=> D-Glucose + Maltoheptaose  (cytosol)
   Genes: NZ_AP017305_1_5035191_5033674 or NZ_AP017305_1_5585558_5587036
   MetaNetX MNXR95803

11. D-Ribose 1,5-phosphomutase, EC 5.4.2.2, 2.7.5.1
   Ribose 1-phosphate <=> alpha-D-Ribose 5-phosphate  (cytosol)

12. R06185, EC 2.4.1.1
   Phosphate + Dextrin => Glucose-1-phosphate + Amylose  (cytosol)
   Genes: NZ_AP017305_1_5643827_5645986 or NZ_AP017305_1_5760929_5758839

Subsystem: starch degradation V